Organism: Escherichia coli
Category: Metabolic

Summary
Phospholipids are membrane components in E. coli. The major phospholipids of E. coli are phosphatidylethanolamine, phosphatidylglycerol and cardiolipin. All phospholipids contain sn-glycerol-3-phosphate esterified with fatty acids at the sn-1 and sn-2 positions. The reaction starts from a glycerone phosphate (dihydroxyacetone phosphate) produced in glycolysis. The glycerone phosphate is transformed to a sn-glycerol 3-phosphate (glycerol 3 phosphate) by NADPH driven glycerol-3-phosphate dehydrogenase. Sn-glycerol 3-phosphate is transformed to a 1-acyl-sn-glycerol 3-phosphate(1-oleyl-2-lyso-phosphatidate , 1-palmitoylglycerol 3-phosphate , 1-stearoyl-sn-glycerol 3-phosphate). This can be achieve by a sn-glycerol-3-phosphate 1-0-acyltransferase that interacts either with a long-chain acyl-CoA or with an acyl-[acp]. The 1-acyl-sn-glycerol 3-phosphate is transformed into a 1,2-diacyl-sn-glycerol 3-phosphate through a 1-acylglycerol-3-phosphate O-acyltransferase. This compound is then converted into a CPD-diacylglycerol through a CTP (phosphatidate cytididyltransferase. CPD-diacylglycerol can be transformed either to a L-1-phosphatidylserine or a L-1-phosphatidylglycerol-phosphate through a phosphatidylserine synthase or a phosphatidylglycerophosphate synthase respectively. The L-1-phosphatidylserine transforms into L-1-phosphatidylethanolamine through a phosphatidylserine decarboxylase, o the other hand L-1-phosphatidylglycerol-phosphate gets transformed into a L-1-phosphatidyl-glycerol through a phosphatidylglycerophosphatase. These 2 products combines produce a cardiolipin and a ethanolamine. The L-1 phosphatidyl-glycerol can also interact with cardiolipin synthase resulting in a glycerol and a cardiolipin.

References
PMID 26443744

Pathway: Phospholipid Biosynthesis CL(10:0/20:0/20:0/20:1(13Z)) (PW757374)